Results_151012_ethanol_0.25_iMM904_NADcorrected_1127_FTHFLm_YPEtoh_g_m_n_c (tlawrence3/Tasmanian-Devil): Anaplerotic Reactions
Organism: Saccharomyces cerevisiae S288C
6 reactions and 7 genes.
The model file names no subsystems; reactions are grouped by the subsystem or pathway that their identifiers have in BiGG, VMH, KEGG or MetaCyc, so a group may be only a fragment of its pathway.

- Isocitrate -> Glyoxylate + Succinate in the cytosol. Isocitrate lyase (EC 4.1.3.1), encoded by ICL1 [YER065C].
- Acetyl_CoA + Glyoxylate -> Coenzyme_A + L_Malate in the cytosol. Malate synthase (EC 2.3.3.9), encoded by DAL7 [YIR031C] or MLS1 [YNL117W].
- Oxaloacetate + Propanoyl_CoA -> 2_Methylcitrate + Coenzyme_A in the mitochondrion. 2 methylcitrate synthase (EC 2.3.3.5), encoded by CIT3 [YPR001W].
- 2_Methylcitrate <-> methylisocitrate in the mitochondrion. Aconitase  mitochondrial, encoded by PDH1 [YPR002W].
- methylisocitrate -> Pyruvate + Succinate in the mitochondrion. Methylisocitrate lyase (EC 4.1.3.30), encoded by ICL2 [YPR006C].
- Oxaloacetate -> CO2 + Phosphoenolpyruvate in the cytosol. Phosphoenolpyruvate carboxykinase (EC 4.1.1.49), encoded by PCK1 [YKR097W].